Cardiolipin Biosynthesis CL(10:0/11:0/i-17:0/i-21:0) (SMP0176371, PW178063)

Organism: Homo sapiens
Category: Metabolic

Summary:
Cardiolipin (CL) is an important component of the inner mitochondrial membrane where it constitutes about 20% of the total lipid composition. It is essential for the optimal function of numerous enzymes that are involved in mitochondrial energy metabolism (Wikipedia). Cardiolipin biosynthesis occurs mainly in the mitochondria, but there also exists an alternative synthesis route for CDP-diacylglycerol that takes place in the endoplasmic reticulum. This second route may supplement this pathway. All membrane-localized enzymes are coloured dark green in the image. First, dihydroxyacetone phosphate (or glycerone phosphate) from glycolysis is used by the cytosolic enzyme glycerol-3-phosphate dehydrogenase [NAD(+)] to synthesize sn-glycerol 3-phosphate. Second, the mitochondrial outer membrane enzyme glycerol-3-phosphate acyltransferase esterifies an acyl-group to the sn-1 position of sn-glycerol 3-phosphate to form 1-acyl-sn-glycerol 3-phosphate (lysophosphatidic acid or LPA). Third, the enzyme 1-acyl-sn-glycerol-3-phosphate acyltransferase converts LPA into phosphatidic acid (PA or 1,2-diacyl-sn-glycerol 3-phosphate) by esterifying an acyl-group to the sn-2 position of the glycerol backbone. PA is then transferred to the inner mitochondrial membrane to continue cardiolipin synthesis. Fourth, magnesium-dependent phosphatidate cytidylyltransferase catalyzes the conversion of PA into CDP-diacylglycerol. Fifth, CDP-diacylglycerol--glycerol-3-phosphate 3-phosphatidyltransferase synthesizes phosphatidylglycerophosphate (PGP). Sixth, phosphatidylglycerophosphatase and protein-tyrosine phosphatase dephosphorylates PGP to form phosphatidylglycerol (PG). Last, cardiolipin synthase catalyzes the synthesis of cardiolipin by transferring a phosphatidyl group from a second CDP-diacylglycerol to PG. It requires a divalent metal cation cofactor.

Reactions among these elements:
1. Dihydroxyacetone phosphate + NADH => Glycerol 3-phosphate + NAD; catalysed by Glycerol-3-phosphate dehydrogenase [NAD(+)], cytoplasmic (GPD1)
2. Decanoyl-CoA + Glycerol 3-phosphate => Coenzyme A + LysoPA(10:0/0:0); catalysed by Glycerol-3-phosphate acyltransferase (GPAM), glycerol-3-phosphate acyltransferase

Proteins:
Glycerol-3-phosphate dehydrogenase [NAD(+)], cytoplasmic (GPD1, P21695); 1-Acyl-sn-glycerol-3-phosphate acyltransferase epsilon (AGPAT5, Q9NUQ2); Phosphatidate cytidylyltransferase 2 (CDS2, O95674); CDP-diacylglycerol--glycerol-3-phosphate 3-phosphatidyltransferase, mitochondrial (PGS1, Q32NB8); Phosphatidylglycerophosphatase and protein-tyrosine phosphatase 1 (PTPMT1, Q8WUK0); Cardiolipin synthase (CRLS1, Q9UJA2); Glycerol-3-phosphate acyltransferase

Genes in the diagram:
GPAM

Metabolites:
CDP-DG(i-17:0/i-21:0); Coenzyme A; Cytidine monophosphate; Cytidine triphosphate; Decanoyl-CoA; Dihydroxyacetone phosphate; Glycerol 3-phosphate; Hydrogen Ion; LysoPA(10:0/0:0); NAD; NADH; PG(16:0/16:0); Phosphate; Pyrophosphate; Undecanoyl-CoA; Water

References:
PMID 16678169, PMID 21173190, PMID 22409430, PMID 18238778, PMID 16460752, PMID 24549054, PMID 7772607, PMID 14702039, PMID 17974005